RA1 (SystemsBioinformatics/pub-data): Valine, leucine and isoleucine biosynthesis
Organism: Pseudomonas putida KT2440
17 reactions and 13 genes.

reaction | equation | compartment | EC | gene rule | PMID
pyruvate:pyruvate acetaldehydetransferase (decarboxylating); | CO2 + (S)-2-Acetolactate <-> 2 Pyruvate | system | 2.2.1.6 | PP_4680 or PP_1157 or PP_3365 or PP_4679 | -
L-Valine:pyruvate aminotransferase | Pyruvate + L-Valine <-> L-Alanine + 3-Methyl-2-oxobutanoic acid | system | 2.6.1.66 | PP_1872 | -
acetyl-CoA:3-methyl-2-oxobutanoate C-acetyltransferase (thioester-hydrolysing, carboxymethyl-forming); | CoA + alpha-Isopropylmalate <-> H2O + Acetyl-CoA + 3-Methyl-2-oxobutanoic acid | system | 2.3.3.13 | PP_1025 | -
(R)-2,3-Dihydroxy-3-methylbutanoate hydro-lyase | (R)-2,3-Dihydroxy-3-methylbutanoate <-> H2O + 3-Methyl-2-oxobutanoic acid | system | 4.2.1.9 | PP_5128 | -
pyruvate:2-oxobutanoate acetaldehydetransferase (decarboxylating) | Pyruvate + 2-Oxobutanoate <-> CO2 + (S)-2-Aceto-2-hydroxybutanoate | system | 2.2.1.6 | PP_4680 or PP_1157 or PP_3365 or PP_4679 | -
(S)-2-Aceto-2-hydroxybutanoate:NADP+ oxidoreductase (isomerizing) | (S)-2-Aceto-2-hydroxybutanoate <-> (R)-3-Hydroxy-3-methyl-2-oxopentanoate | system | 1.1.1.86, 5.4.99.3 | PP_4678 | -
(R)-2,3-Dihydroxy-3-methylpentanoate:NADP+ oxidoreductase (isomerizing) | NADP+ + (R)-2,3-Dihydroxy-3-methylpentanoate <-> NADPH + H+ + (R)-3-Hydroxy-3-methyl-2-oxopentanoate | system | 1.1.1.86 | PP_4678 | -
(2R,3S)-3-methylmalate:NAD+ oxidoreductase | NADH + CO2 + H+ + 2-Oxobutanoate <-> NAD+ + D-erythro-3-Methylmalate | system | 1.1.1.85 | PP_4011 or PP_1988 | -
2-methylmaleate hydratase; | H2O + 2-Methylmaleate <-> D-erythro-3-Methylmalate | system | 4.2.1.35 | PP_1985 or PP_1986 | -
L-Isoleucine:NAD+ oxidoreductase(deaminating) | H2O + NAD+ + L-Isoleucine <-> NADH + Ammonia + H+ + (S)-3-Methyl-2-oxopentanoic acid | system | 1.4.1.9 | PP_4617 | -
(R)-2,3-Dihydroxy-3-methylpentanoate hydro-lyase | (R)-2,3-Dihydroxy-3-methylpentanoate <-> H2O + (S)-3-Methyl-2-oxopentanoic acid | system | 4.2.1.9 | PP_5128 | -
(R)-2-Methylmalate hydro-lyase (2-methylmaleate-forming) | (R)-2-Methylmalate <-> H2O + 2-Methylmaleate | system | 4.2.1.35 | PP_1985 or PP_1986 | -
2-Isopropylmalate hydro-lyase | alpha-Isopropylmalate <-> H2O + 2-Isopropylmaleate | system | 4.2.1.33 | PP_1985 or PP_1986 | -
3-Isopropylmalate hydro-lyase | (2R,3S)-3-Isopropylmalate <-> H2O + 2-Isopropylmaleate | system | 4.2.1.33 | PP_1985 or PP_1986 | -
(2R,3S)-3-isopropylmalate:NAD+ oxidoreductase | NAD+ + (2R,3S)-3-Isopropylmalate <-> NADH + H+ + (2S)-2-Isopropyl-3-oxosuccinate | system | 1.1.1.85 | PP_4011 or PP_1988 | -
(R)-2,3-Dihydroxy-3-methylbutanoate:NADP+ oxidoreductase (isomerizing) | NADP+ + (R)-2,3-Dihydroxy-3-methylbutanoate <-> NADPH + H+ + 3-Hydroxy-3-methyl-2-oxobutanoic acid | system | 1.1.1.86 | PP_4678 | -
(S)-2-Acetolactate methylmutase | (S)-2-Acetolactate <-> 3-Hydroxy-3-methyl-2-oxobutanoic acid | system | 1.1.1.86, 5.4.99.3 | PP_4678 | -

Genes: PP_4680, PP_1157, PP_3365, PP_4679, PP_4011, PP_1988, PP_1025, PP_1872, PP_4617, PP_1985, PP_1986, PP_4678, PP_5128